# Metabolic pathways - Escherichia coli O83:H1 NRG 857C (AIEC) (part 7 of 10)
KEGG pathway eln01100
Organism: Escherichia coli O83:H1 NRG 857C (AIEC) (Prokaryotes > Bacteria > Enterobacteria > Escherichia)
Derived from the reference map by orthology, which does not show that the pathway is active here.

Further reactions:
- 2-Hydroxy-3-oxopropanoate <=> 2-Dehydro-3-deoxy-D-glucarate. 2-Hydroxy-3-oxopropanoate + Pyruvate <=> 2-Dehydro-3-deoxy-D-glucarate (R03277, EC 4.1.2.20). Catalysed by 2-dehydro-3-deoxyglucarate aldolase: NRG857_15525.
- Glyoxylate <=> Glycolate. Glycolate + NADP+ <=> Glyoxylate + NADPH + H+ (R00465, EC 1.1.1.79). Catalysed by glyoxylate/hydroxypyruvate/2-ketogluconate reductase: NRG857_17690; glyoxylate/hydroxypyruvate reductase: NRG857_04980.
- (4R)-4-Hydroxy-2-oxoglutarate <=> L-erythro-4-Hydroxyglutamate. L-erythro-4-Hydroxyglutamate + 2-Oxoglutarate <=> (4R)-4-Hydroxy-2-oxoglutarate + L-Glutamate (R05052, EC 2.6.1.1). Catalysed by aspartate aminotransferase: NRG857_04235.
- L-erythro-4-Hydroxyglutamate <=> L-1-Pyrroline-3-hydroxy-5-carboxylate. L-1-Pyrroline-3-hydroxy-5-carboxylate + NAD+ + 2 H2O <=> L-erythro-4-Hydroxyglutamate + NADH + H+ (R04444, EC 1.2.1.88). Catalysed by RHH-type transcriptional regulator, proline utilization regulon repressor / proline dehydrogenase / delta 1-pyrroline-5-carboxylate dehydrogenase: putA.
- L-erythro-4-Hydroxyglutamate <=> L-1-Pyrroline-3-hydroxy-5-carboxylate. L-1-Pyrroline-3-hydroxy-5-carboxylate + NADP+ + 2 H2O <=> L-erythro-4-Hydroxyglutamate + NADPH + H+ (R04445, EC 1.2.1.88). Catalysed by RHH-type transcriptional regulator, proline utilization regulon repressor / proline dehydrogenase / delta 1-pyrroline-5-carboxylate dehydrogenase: putA.
- L-erythro-4-Hydroxyglutamate <=> L-4-Hydroxyglutamate semialdehyde. L-erythro-4-Hydroxyglutamate + NADH + H+ <=> L-4-Hydroxyglutamate semialdehyde + NAD+ + H2O (R05051, EC 1.2.1.88). Catalysed by RHH-type transcriptional regulator, proline utilization regulon repressor / proline dehydrogenase / delta 1-pyrroline-5-carboxylate dehydrogenase: putA.
- Glyoxylate <=> Glycolate. Glycolate + Acceptor <=> Glyoxylate + Reduced acceptor (R00476, EC 1.1.99.14). Catalysed by glycolate dehydrogenase FAD-linked subunit: NRG857_14750; glycolate dehydrogenase FAD-binding subunit: glcE; glycolate dehydrogenase iron-sulfur subunit: glcF.
- Glycolaldehyde <=> Glycolate. Glycolaldehyde + NAD+ + H2O <=> Glycolate + NADH + H+ (R01333, EC 1.2.1.21). Catalysed by lactaldehyde dehydrogenase / glycolaldehyde dehydrogenase: NRG857_07005.
- Pyridoxine <=> Pyridoxine phosphate. ATP + Pyridoxine <=> ADP + Pyridoxine phosphate (R01909, EC 2.7.1.35). Catalysed by pyridoxine kinase: NRG857_08200, pdxK (NRG857_12125).
- Pyridoxine <=> Pyridoxine phosphate. Pyridoxine + Orthophosphate <=> Pyridoxine phosphate + H2O (R01911, EC 3.1.3.74). Catalysed by sugar-phosphatase / pyridoxal phosphatase: NRG857_18990.
- Hydroxypyruvate <=> 2-Hydroxy-3-oxopropanoate (R01394, EC 5.3.1.22). Catalysed by hydroxypyruvate isomerase: NRG857_02405, NRG857_21870.
- Glycine <=> L-2-Amino-3-oxobutanoic acid. Acetyl-CoA + Glycine <=> CoA + L-2-Amino-3-oxobutanoic acid (R00371, EC 2.3.1.29). Catalysed by glycine C-acetyltransferase: NRG857_17995.
- Glycine <=> L-Threonine. L-Threonine <=> Glycine + Acetaldehyde (R00751, EC 4.1.2.48). Catalysed by threonine aldolase: NRG857_03930.
- L-Threonine <=> L-2-Amino-3-oxobutanoic acid. L-Threonine + NAD+ <=> L-2-Amino-3-oxobutanoic acid + NADH + H+ (R01465, EC 1.1.1.103). Catalysed by threonine 3-dehydrogenase: tdh (NRG857_17990).
- Ammonia <=> Hydroxylamine. Ammonia + NAD+ + H2O <=> Hydroxylamine + NADH + H+ (R00143, EC 1.7.99.1). Catalysed by hydroxylamine reductase: NRG857_03945.
- Ammonia <=> Carbamoyl phosphate. ATP + Ammonia + HCO3- <=> ADP + Carbamoyl phosphate + H2O (R00150, EC 2.7.2.2). Catalysed by carbamate kinase: NRG857_01585, NRG857_02465, NRG857_14105, NRG857_19070, NRG857_21620.
- Carbamoyl phosphate + Oxamate <=> Oxalureate. Carbamoyl phosphate + Oxamate <=> Orthophosphate + Oxalureate (R02937, EC 2.1.3.5). Catalysed by oxamate carbamoyltransferase subunit AllF: NRG857_02450, NRG857_19080; oxamate carbamoyltransferase subunit AllG: NRG857_02455; oxamate carbamoyltransferase subunit AllH: NRG857_02460.
- Pyruvate <=> (S)-Lactate. (S)-Lactate + 2 Ferricytochrome c <=> Pyruvate + 2 Ferrocytochrome c + 2 H+ (R00196, EC 1.1.2.3). Catalysed by L-lactate dehydrogenase (cytochrome): lldD (NRG857_17935).
- Acetate <=> Acetyl adenylate. ATP + Acetate <=> Diphosphate + Acetyl adenylate (R00316, EC 6.2.1.1). Catalysed by acetyl-CoA synthetase: NRG857_20380.
- Acetyl adenylate <=> Acetyl-CoA. Acetyl adenylate + CoA <=> AMP + Acetyl-CoA (R00236, EC 6.2.1.1). Catalysed by acetyl-CoA synthetase: NRG857_20380.
- Acetaldehyde <=> Acetate. Acetaldehyde + NADP+ + H2O <=> Acetate + NADPH + H+ (R00711, EC 1.2.1.-). Catalysed by aldehyde dehydrogenase: NRG857_17850.
- Methylphosphonate <=> alpha-D-Ribose 1-methylphosphonate 5-triphosphate. ATP + Methylphosphonate <=> alpha-D-Ribose 1-methylphosphonate 5-triphosphate + Adenine (R10185, EC 2.7.8.37). Catalysed by alpha-D-ribose 1-methylphosphonate 5-triphosphate synthase subunit PhnL: NRG857_20550; alpha-D-ribose 1-methylphosphonate 5-triphosphate synthase subunit PhnI: NRG857_20565; alpha-D-ribose 1-methylphosphonate 5-triphosphate synthase subunit PhnH: phnH (NRG857_20570); alpha-D-ribose 1-methylphosphonate 5-triphosphate synthase subunit PhnG: NRG857_20575.
- alpha-D-Ribose 1-methylphosphonate 5-triphosphate <=> alpha-D-Ribose 1-methylphosphonate 5-phosphate. alpha-D-Ribose 1-methylphosphonate 5-triphosphate + H2O <=> alpha-D-Ribose 1-methylphosphonate 5-phosphate + Diphosphate (R10186, EC 3.6.1.63). Catalysed by alpha-D-ribose 1-methylphosphonate 5-triphosphate diphosphatase: NRG857_20545.
- alpha-D-Ribose 1-methylphosphonate 5-phosphate <=> alpha-D-Ribose 1,2-cyclic phosphate 5-phosphate. alpha-D-Ribose 1-methylphosphonate 5-phosphate + S-Adenosyl-L-methionine + Reduced acceptor <=> alpha-D-Ribose 1,2-cyclic phosphate 5-phosphate + Methane + L-Methionine + 5'-Deoxyadenosine + Acceptor (R10204, EC 4.7.1.1). Catalysed by alpha-D-ribose 1-methylphosphonate 5-phosphate C-P lyase: NRG857_20560.
- alpha-D-Ribose 1,2-cyclic phosphate 5-phosphate <=> D-Ribose 1,5-bisphosphate. alpha-D-Ribose 1,2-cyclic phosphate 5-phosphate + H2O <=> D-Ribose 1,5-bisphosphate (R10205, EC 3.1.4.55). Catalysed by phosphoribosyl 1,2-cyclic phosphate phosphodiesterase: phnP (NRG857_20530).
- D-Ribose 1,5-bisphosphate <=> 5-Phospho-alpha-D-ribose 1-diphosphate. D-Ribose 1,5-bisphosphate + ATP <=> 5-Phospho-alpha-D-ribose 1-diphosphate + ADP (R06836, EC 2.7.4.23). Catalysed by ribose 1,5-bisphosphokinase: NRG857_20540.
- (S)-Lactate <=> Lactoyl-CoA. Lactoyl-CoA + Propanoate <=> (S)-Lactate + Propanoyl-CoA (R01449, EC 2.8.3.1). Catalysed by propionate CoA-transferase: NRG857_21390.
- (R)-Lactate <=> Methylglyoxal. (R)-Lactate <=> Methylglyoxal + H2O (R09796, EC 4.2.1.130). Catalysed by D-lactate dehydratase / protein deglycase: NRG857_09820.
- Methylglyoxal <=> Pyruvate. Methylglyoxal + NAD+ + H2O <=> Pyruvate + NADH + H+ (R00203, EC 1.2.1.22). Catalysed by lactaldehyde dehydrogenase / glycolaldehyde dehydrogenase: NRG857_07005.
- Acetyl phosphate <=> Acetate. Acetyl phosphate + H2O <=> Acetate + Orthophosphate (R00317, EC 3.6.1.7). Catalysed by acylphosphatase: NRG857_04405.
- Pyruvate <=> Acetyl-CoA. Acetyl-CoA + Formate <=> CoA + Pyruvate (R00212, EC 2.3.1.54). Catalysed by formate C-acetyltransferase: NRG857_04110, NRG857_15485.
- Pyruvate <=> (S)-Lactate. (S)-Lactate + NAD+ <=> Pyruvate + NADH + H+ (R00703, EC 1.1.1.27). Catalysed by L-lactate dehydrogenase: NRG857_20285.
- Pyruvate <=> (R)-Lactate. (R)-Lactate + NAD+ <=> Pyruvate + NADH + H+ (R00704, EC 1.1.1.28). Catalysed by D-lactate dehydrogenase (quinone): NRG857_10825; D-lactate dehydrogenase: NRG857_06940.
- Pyruvate <=> L-Cysteine. L-Cysteine + H2O <=> Hydrogen sulfide + Pyruvate + Ammonia (R00782, EC 4.4.1.13). Catalysed by cysteine-S-conjugate beta-lyase: NRG857_14915; cysteine-S-conjugate beta-lyase: NRG857_08125, NRG857_13900.
- L-Cystine <=> Thiocysteine. L-Cystine + H2O <=> Pyruvate + Ammonia + Thiocysteine (R02408, EC 4.4.1.13). Catalysed by cysteine-S-conjugate beta-lyase: NRG857_14915; cysteine-S-conjugate beta-lyase: NRG857_08125, NRG857_13900.
- L-Cysteate <=> 3-Sulfopyruvate. L-Cysteate + 2-Oxoglutarate <=> 3-Sulfopyruvate + L-Glutamate (R02433, EC 2.6.1.1). Catalysed by aspartate aminotransferase: NRG857_04235.
- D-Alanine <=> D-Alanyl-D-alanine. ATP + 2 D-Alanine <=> ADP + Orthophosphate + D-Alanyl-D-alanine (R01150, EC 6.3.2.4). Catalysed by D-alanine-D-alanine ligase: ddl1 (NRG857_00470), ddl2 (NRG857_01775).
- Pyruvate <=> Mercaptopyruvate. Mercaptopyruvate + Thioredoxin <=> Hydrogen sulfide + Pyruvate + Thioredoxin disulfide (R03105, EC 2.8.1.2). Catalysed by thiosulfate/3-mercaptopyruvate sulfurtransferase: sseA (NRG857_12545).
- L-Cysteine <=> D-Cysteine (R00903, EC 5.1.1.10). Catalysed by amino-acid racemase: NRG857_14030.
- D-Cysteine <=> Pyruvate. D-Cysteine + H2O <=> Hydrogen sulfide + Ammonia + Pyruvate (R01874, EC 4.4.1.15). Catalysed by D-cysteine desulfhydrase: NRG857_09585.
- Pyruvate <=> Acetate. Pyruvate + Ubiquinone + H2O <=> Acetate + Ubiquinol + CO2 (R03145, EC 1.2.5.1). Catalysed by pyruvate dehydrogenase (quinone): NRG857_03935.
- 3-Sulfinylpyruvate <=> 3-Sulfino-L-alanine. 3-Sulfino-L-alanine + 2-Oxoglutarate <=> 3-Sulfinylpyruvate + L-Glutamate (R02619, EC 2.6.1.1). Catalysed by aspartate aminotransferase: NRG857_04235.
- L-Cysteine + [Enzyme]-cysteine <=> [Enzyme]-S-sulfanylcysteine. [Enzyme]-cysteine + L-Cysteine <=> [Enzyme]-S-sulfanylcysteine + L-Alanine (R07460, EC 2.8.1.7). Catalysed by cysteine desulfurase: NRG857_12590.
- 3-Sulfino-L-alanine <=> Hypotaurine. 3-Sulfino-L-alanine <=> Hypotaurine + CO2 (R02466, EC 4.1.1.15). Catalysed by glutamate decarboxylase: NRG857_07375, NRG857_17475.
- Taurine <=> L-Cysteate. L-Cysteate <=> Taurine + CO2 (R01682, EC 4.1.1.15). Catalysed by glutamate decarboxylase: NRG857_07375, NRG857_17475.
- Pyruvate <=> (R)-Lactate. (R)-Lactate + Quinone <=> Pyruvate + Hydroquinone (R11591, EC 1.1.5.12). Catalysed by D-lactate dehydrogenase (quinone): NRG857_10825.
- Mercaptopyruvate <=> L-Cysteine. L-Cysteine + 2-Oxoglutarate <=> Mercaptopyruvate + Glutamate (R00896, EC 2.6.1.1). Catalysed by aspartate aminotransferase: NRG857_04235.
- Methylglyoxal <=> Hydroxyacetone. Methylglyoxal + NADPH + H+ <=> Hydroxyacetone + NADP+ (R02528, EC 1.1.1.-). Catalysed by NADP-dependent alcohol dehydrogenase: NRG857_14930.
- Methylglyoxal <=> Hydroxyacetone. Methylglyoxal + NADH + H+ <=> Hydroxyacetone + NAD+ (R10718, EC 1.1.1.-). Catalysed by methylglyoxal reductase: NRG857_08870.
- Phosphoenolpyruvate <=> Pyruvate. Nucleoside triphosphate + Pyruvate <=> NDP + Phosphoenolpyruvate (R02320, EC 2.7.1.40). Catalysed by pyruvate kinase: NRG857_08395, NRG857_09295.
- Oxaloacetate <=> L-Aspartate. L-Aspartate + H2O + Oxygen <=> Oxaloacetate + Ammonia + Hydrogen peroxide (R00357, EC 1.4.3.16). Catalysed by L-aspartate oxidase: NRG857_12785.
- 2-Oxoglutarate <=> Succinyl-CoA. 2-Oxoglutarate + CoA + NAD+ <=> Succinyl-CoA + CO2 + NADH + H+ (R08549, EC 1.2.1.105). Catalysed by 2-oxoglutarate dehydrogenase E1 component: sucA; dihydrolipoyl dehydrogenase: NRG857_00605, NRG857_20265; 2-oxoglutarate dehydrogenase E2 component (dihydrolipoamide succinyltransferase): NRG857_03235, NRG857_20260.
- D-Glutamate <=> D-Glutamine. D-Glutamine + H2O <=> D-Glutamate + Ammonia (R01579, EC 3.5.1.2). Catalysed by glutaminase: NRG857_02315, NRG857_07525.
- L-Glutamine <=> D-Glutamine (R00579, EC 5.1.1.10). Catalysed by amino-acid racemase: NRG857_14030.
- 4-Hydroxybutanoic acid <=> Succinate semialdehyde. 4-Hydroxybutanoic acid + NAD+ <=> Succinate semialdehyde + NADH + H+ (R01644, EC 1.1.1.61). Catalysed by 4-hydroxybutyrate dehydrogenase / sulfolactaldehyde 3-reductase: NRG857_19350.
- 2-Methylprop-2-enoyl-CoA <=> (S)-3-Hydroxyisobutyryl-CoA. 2-Methylprop-2-enoyl-CoA + H2O <=> (S)-3-Hydroxyisobutyryl-CoA (R04224, EC 4.2.1.17). Catalysed by 3-hydroxyacyl-CoA dehydrogenase / enoyl-CoA hydratase / 3-hydroxybutyryl-CoA epimerase: fadJ; 3-hydroxyacyl-CoA dehydrogenase / enoyl-CoA hydratase / 3-hydroxybutyryl-CoA epimerase / enoyl-CoA isomerase: fadB.
- (S)-Methylmalonate semialdehyde <=> L-3-Aminoisobutanoate. L-3-Aminoisobutanoate + 2-Oxoglutarate <=> (S)-Methylmalonate semialdehyde + L-Glutamate (R04188, EC 2.6.1.22). Catalysed by 4-aminobutyrate aminotransferase / (S)-3-amino-2-methylpropionate transaminase / 5-aminovalerate transaminase: NRG857_13030.
- (9Z,12Z,15Z)-Octadecatrienoic acid <=> Phosphatidylcholine. Phosphatidylcholine + H2O <=> 1-Acyl-sn-glycero-3-phosphocholine + (9Z,12Z,15Z)-Octadecatrienoic acid (R07859, EC 3.1.1.4). Catalysed by phospholipase A1/A2: NRG857_18965.
- (9Z,12Z,15Z)-Octadecatrienoic acid <=> Phosphatidylcholine. Phosphatidylcholine + H2O <=> 2-Acyl-sn-glycero-3-phosphocholine + (9Z,12Z,15Z)-Octadecatrienoic acid (R07860, EC 3.1.1.32). Catalysed by phospholipase A1/A2: NRG857_18965.
- D-Phenylalanine <=> Phenylpyruvate. D-Phenylalanine + H2O + Quinone <=> Phenylpyruvate + Ammonia + Hydroquinone (R01374, EC 1.4.5.1). Catalysed by D-amino-acid dehydrogenase: NRG857_06070.
- L-Phenylalanine <=> N-Acetyl-L-phenylalanine. Acetyl-CoA + L-Phenylalanine <=> CoA + N-Acetyl-L-phenylalanine (R00693, EC 2.3.1.53). Catalysed by L-phenylalanine/L-methionine N-acetyltransferase: NRG857_17070.
- L-Phenylalanine <=> 2-Phenylacetamide. L-Phenylalanine + Oxygen <=> 2-Phenylacetamide + CO2 (R00698, EC 1.11.1.21). Catalysed by catalase-peroxidase: NRG857_19700.
- Mandelonitrile <=> Prunasin. Prunasin + H2O <=> Mandelonitrile + D-Glucose (R02558, EC 3.2.1.21). Catalysed by beta-glucosidase: NRG857_10820.
- Prunasin <=> Amygdalin. Prunasin + D-Glucose <=> Amygdalin + H2O (R02985, EC 3.2.1.21). Catalysed by beta-glucosidase: NRG857_10820.
- Quercetin <=> Isoquercitrin. Isoquercitrin + H2O <=> Quercetin + beta-D-Glucose (R13065, EC 3.2.1.21). Catalysed by beta-glucosidase: NRG857_10820.
- 4-Coumaryl alcohol <=> p-Hydroxyphenyl lignin (R04007, EC 1.11.1.21). Catalysed by catalase-peroxidase: NRG857_19700.
- Coniferyl alcohol <=> Guaiacyl lignin (R02596, EC 1.11.1.21). Catalysed by catalase-peroxidase: NRG857_19700.
- Sinapyl alcohol <=> Syringyl lignin (R03919, EC 1.11.1.21). Catalysed by catalase-peroxidase: NRG857_19700.
- Itaconate <=> Itaconyl-CoA. ATP + Itaconate + CoA <=> ADP + Orthophosphate + Itaconyl-CoA (R02404, EC 6.2.1.5). Catalysed by succinyl-CoA synthetase alpha subunit: NRG857_03245, NRG857_20275; succinyl-CoA synthetase beta subunit: sucC, NRG857_20270.
- Glycerone phosphate <=> Methylglyoxal. Glycerone phosphate <=> Methylglyoxal + Orthophosphate (R01016, EC 4.2.3.3). Catalysed by methylglyoxal synthase: mgsA (NRG857_04380).
- D-Ribulose 5-phosphate <=> D-Ribulose. ATP + D-Ribulose <=> ADP + D-Ribulose 5-phosphate (R01526, EC 2.7.1.16). Catalysed by L-ribulokinase: NRG857_00325.
- GTP <=> GMP. GTP + H2O <=> GMP + Diphosphate (R00426, EC 3.6.1.9). Catalysed by nucleoside triphosphate diphosphatase: mazG.
- GTP <=> Guanosine 3'-diphosphate 5'-triphosphate. ATP + GTP <=> AMP + Guanosine 3'-diphosphate 5'-triphosphate (R00429, EC 2.7.6.5). Catalysed by GTP pyrophosphokinase: relA (NRG857_13630); GTP diphosphokinase / guanosine-3',5'-bis(diphosphate) 3'-diphosphatase: NRG857_18145.
- Guanosine 3'-diphosphate 5'-triphosphate <=> Guanosine 3',5'-bis(diphosphate). Guanosine 3'-diphosphate 5'-triphosphate + H2O <=> Guanosine 3',5'-bis(diphosphate) + Orthophosphate (R03409, EC 3.6.1.11, 3.6.1.40). Catalysed by exopolyphosphatase / guanosine-5'-triphosphate,3'-diphosphate pyrophosphatase: NRG857_12430, NRG857_18765.
- Guanosine 3',5'-bis(diphosphate) <=> GDP. Guanosine 3',5'-bis(diphosphate) + H2O <=> GDP + Diphosphate (R00336, EC 3.1.7.2). Catalysed by GTP diphosphokinase / guanosine-3',5'-bis(diphosphate) 3'-diphosphatase: NRG857_18145.
- GDP <=> GTP. GTP + Pyruvate <=> GDP + Phosphoenolpyruvate (R00430, EC 2.7.1.40). Catalysed by pyruvate kinase: NRG857_08395, NRG857_09295.
- GTP <=> 3',5'-Cyclic GMP. GTP <=> 3',5'-Cyclic GMP + Diphosphate (R00434, EC 4.6.1.1). Catalysed by adenylate cyclase, class 1: cyaA (NRG857_18890).
- GMP <=> Guanosine. ATP + Guanosine <=> ADP + GMP (R01228, EC 2.7.1.73). Catalysed by inosine kinase: NRG857_02260.
- Guanine <=> GMP. GMP + Diphosphate <=> Guanine + 5-Phospho-alpha-D-ribose 1-diphosphate (R01229, EC 2.4.2.22, 2.4.2.8). Catalysed by hypoxanthine phosphoribosyltransferase: NRG857_00650; xanthine phosphoribosyltransferase: NRG857_01295.
- Xanthine <=> Xanthosine 5'-phosphate. Xanthosine 5'-phosphate + Diphosphate <=> Xanthine + 5-Phospho-alpha-D-ribose 1-diphosphate (R02142, EC 2.4.2.22, 2.4.2.8). Catalysed by hypoxanthine phosphoribosyltransferase: NRG857_00650; xanthine phosphoribosyltransferase: NRG857_01295.
- Xanthosine 5'-phosphate <=> Xanthosine. Xanthosine 5'-phosphate + H2O <=> Xanthosine + Orthophosphate (R02719, EC 3.1.3.5). Catalysed by 5'-nucleotidase: NRG857_03000; 5'/3'-nucleotidase: surE; 5'-nucleotidase / UDP-sugar diphosphatase: ushA.
- Xanthosine <=> Xanthine. Xanthosine + Orthophosphate <=> Xanthine + alpha-D-Ribose 1-phosphate (R02297, EC 2.4.2.1). Catalysed by purine-nucleoside phosphorylase: NRG857_12065; purine-nucleoside phosphorylase: deoD; purine/pyrimidine-nucleoside phosphorylase: NRG857_01825.
- dGTP <=> dGMP. dGTP + H2O <=> dGMP + Diphosphate (R01855, EC 3.6.1.-). Catalysed by XTP/dITP diphosphohydrolase: NRG857_14510.
- dGTP <=> Deoxyguanosine. dGTP + H2O <=> Deoxyguanosine + Triphosphate (R01856, EC 3.1.5.1). Catalysed by dGTPase: dgt (NRG857_00830).
- Deoxyguanosine <=> dGMP. dGMP + H2O <=> Deoxyguanosine + Orthophosphate (R01968, EC 3.1.3.5, 3.1.3.89). Catalysed by 5'-nucleotidase: NRG857_03000; 5'/3'-nucleotidase: surE; 5'-deoxynucleotidase: NRG857_11600; 5'-nucleotidase / UDP-sugar diphosphatase: ushA.
- Deoxyguanosine <=> Guanine. Deoxyguanosine + Orthophosphate <=> Guanine + 2-Deoxy-D-ribose 1-phosphate (R01969, EC 2.4.2.1). Catalysed by purine-nucleoside phosphorylase: NRG857_12065; purine-nucleoside phosphorylase: deoD.
- GTP <=> dGTP. GTP + Formate <=> dGTP + CO2 + H2O (R11633, EC 1.1.98.6). Catalysed by ribonucleoside-triphosphate reductase (formate): NRG857_21555.
- Dihydrofolate <=> Folate. Dihydrofolate + NAD+ <=> Folate + NADH + H+ (R02235, EC 1.5.1.3). Catalysed by dihydrofolate reductase: folA; dihydrofolate reductase (trimethoprim resistance protein): NRG857_30100.
- Folate <=> Tetrahydrofolate. Tetrahydrofolate + 2 NAD+ <=> Folate + 2 NADH + 2 H+ (R00937, EC 1.5.1.3). Catalysed by dihydrofolate reductase: folA; dihydrofolate reductase (trimethoprim resistance protein): NRG857_30100.
- Tetrahydrofolate <=> 10-Formyltetrahydrofolate. 10-Formyltetrahydrofolate + H2O <=> Formate + Tetrahydrofolate (R00944, EC 3.5.1.10). Catalysed by formyltetrahydrofolate deformylase: purU (NRG857_06330).
- Folinic acid <=> 5,10-Methenyltetrahydrofolate. ATP + Folinic acid + H+ <=> ADP + Orthophosphate + 5,10-Methenyltetrahydrofolate (R02301, EC 6.3.3.2). Catalysed by 5-formyltetrahydrofolate cyclo-ligase: NRG857_14290.
- Tetrahydrofolate <=> 10-Formyltetrahydrofolate. L-Methionyl-tRNA + 10-Formyltetrahydrofolate <=> Tetrahydrofolate + N-Formylmethionyl-tRNA (R03940, EC 2.1.2.9). Catalysed by methionyl-tRNA formyltransferase: fmt (NRG857_16285).
- Tetrahydrofolate <=> 5,10-Methenyltetrahydrofolate. 5'-Phosphoribosylglycinamide + 5,10-Methenyltetrahydrofolate + H2O <=> 5'-Phosphoribosyl-N-formylglycinamide + Tetrahydrofolate (R04326, EC 2.1.2.2). Catalysed by phosphoribosylglycinamide formyltransferase 1: purN.
- Folate <=> Tetrahydrofolate. Tetrahydrofolate + 2 NADP+ <=> Folate + 2 NADPH + 2 H+ (R00940, EC 1.5.1.3). Catalysed by dihydrofolate reductase: folA; dihydrofolate reductase (trimethoprim resistance protein): NRG857_30100.
- Dihydrofolate <=> Folate. Dihydrofolate + NADP+ <=> Folate + NADPH + H+ (R02236, EC 1.5.1.3). Catalysed by dihydrofolate reductase: folA; dihydrofolate reductase (trimethoprim resistance protein): NRG857_30100.
- Hydrogen sulfide <=> Thiosulfate. Thiosulfate + Menaquinol <=> Sulfite + Hydrogen sulfide + Menaquinone (R10149, EC 1.8.5.5). Catalysed by thiosulfate reductase cytochrome b subunit: NRG857_08365.
- Thiosulfate <=> Sulfite. Thiosulfate + Cyanide ion <=> Sulfite + Thiocyanate (R01931, EC 2.8.1.1). Catalysed by thiosulfate/3-mercaptopyruvate sulfurtransferase: sseA; thiosulfate sulfurtransferase: glpE (NRG857_16950); thiosulfate sulfurtransferase: NRG857_06715.
- P1,P4-Bis(5'-adenosyl)tetraphosphate <=> ADP. P1,P4-Bis(5'-adenosyl)tetraphosphate + H2O <=> 2 ADP (R00125, EC 3.6.1.41). Catalysed by bis(5'-nucleosyl)-tetraphosphatase (symmetrical): apaH (NRG857_00265).
- AMP <=> Adenine. AMP + H2O <=> Adenine + D-Ribose 5-phosphate (R00182, EC 3.2.2.4). Catalysed by AMP nucleosidase: NRG857_09950; pyrimidine/purine-5'-nucleotide nucleosidase: NRG857_13690.
- Adenosine <=> Adenine. Adenosine + Orthophosphate <=> Adenine + alpha-D-Ribose 1-phosphate (R01561, EC 2.4.2.1). Catalysed by purine-nucleoside phosphorylase: NRG857_12065; purine-nucleoside phosphorylase: deoD; purine-nucleoside/S-methyl-5'-thioadenosine phosphorylase / adenosine deaminase: NRG857_12890; purine/pyrimidine-nucleoside phosphorylase: NRG857_01825.
- AMP <=> Adenine. AMP + Diphosphate <=> Adenine + 5-Phospho-alpha-D-ribose 1-diphosphate (R00190, EC 2.4.2.7). Catalysed by adenine phosphoribosyltransferase: NRG857_02220.
- ATP <=> AMP. ATP + H2O <=> AMP + Diphosphate (R00087, EC 3.6.1.9). Catalysed by nucleoside triphosphate diphosphatase: mazG.
- ATP <=> 3',5'-Cyclic AMP. ATP <=> 3',5'-Cyclic AMP + Diphosphate (R00089, EC 4.6.1.1). Catalysed by adenylate cyclase, class 1: cyaA.
- 3',5'-Cyclic AMP <=> AMP. 3',5'-Cyclic AMP + H2O <=> AMP (R00191, EC 3.1.4.53). Catalysed by 3',5'-cyclic-AMP phosphodiesterase: NRG857_15095.
- dATP <=> dADP. dATP + Pyruvate <=> dADP + Phosphoenolpyruvate (R01138, EC 2.7.1.40). Catalysed by pyruvate kinase: NRG857_08395, NRG857_09295.
- dADP <=> dAMP. ATP + dAMP <=> ADP + dADP (R01547, EC 2.7.4.3). Catalysed by adenylate kinase: adk.
- dAMP <=> Deoxyadenosine. dAMP + H2O <=> Deoxyadenosine + Orthophosphate (R02088, EC 3.1.3.5, 3.1.3.89). Catalysed by 5'-nucleotidase: NRG857_03000; 5'/3'-nucleotidase: surE; 5'-deoxynucleotidase: NRG857_11600; 5'-nucleotidase / UDP-sugar diphosphatase: ushA.
- Deoxyadenosine <=> Deoxyinosine. Deoxyadenosine + H2O <=> Deoxyinosine + Ammonia (R02556, EC 3.5.4.4). Catalysed by adenosine deaminase: NRG857_08130.
- Deoxyadenosine <=> Adenine. Deoxyadenosine + Orthophosphate <=> Adenine + 2-Deoxy-D-ribose 1-phosphate (R02557, EC 2.4.2.1). Catalysed by purine-nucleoside phosphorylase: NRG857_12065; purine-nucleoside phosphorylase: deoD.
- ATP <=> dATP. ATP + Formate <=> dATP + CO2 + H2O (R11634, EC 1.1.98.6). Catalysed by ribonucleoside-triphosphate reductase (formate): NRG857_21555.
- Methanesulfonic acid <=> Sulfite. Methanesulfonic acid + Reduced FMN + Oxygen <=> FMN + Sulfite + H2O + Formaldehyde (R10206, EC 1.14.14.34, 1.14.14.5). Catalysed by FMN reductase: NRG857_04285; alkanesulfonate monooxygenase: NRG857_04275.
- Dimethyl sulfide <=> Dimethyl sulfoxide. Dimethyl sulfide + Menaquinone + H2O <=> Dimethyl sulfoxide + Menaquinol (R09501, EC 1.8.5.3). Catalysed by anaerobic dimethyl sulfoxide reductase subunit A: NRG857_04080; anaerobic dimethyl sulfoxide reductase subunit B: NRG857_04085; anaerobic dimethyl sulfoxide reductase subunit C: NRG857_04090.
- L-Methionine <=> L-Methionine S-oxide. L-Methionine + Thioredoxin disulfide + H2O <=> L-Methionine S-oxide + Thioredoxin (R02025, EC 1.8.4.14). Catalysed by L-methionine (R)-S-oxide reductase: NRG857_09170.
- Cob(I)yrinate a,c diamide <=> Adenosyl cobyrinate a,c diamide. Cob(I)yrinate a,c diamide + ATP <=> Adenosyl cobyrinate a,c diamide + Triphosphate (R05220, EC 2.5.1.17). Catalysed by cob(I)alamin adenosyltransferase: NRG857_06515.
- 1-(5'-Phosphoribosyl)-5-amino-4-imidazolecarboxamide <=> 5-Amino-4-imidazolecarboxyamide. 1-(5'-Phosphoribosyl)-5-amino-4-imidazolecarboxamide + Diphosphate <=> 5-Amino-4-imidazolecarboxyamide + 5-Phospho-alpha-D-ribose 1-diphosphate (R04378, EC 2.4.2.7). Catalysed by adenine phosphoribosyltransferase: NRG857_02220.
- IMP <=> Inosine. ATP + Inosine <=> ADP + IMP (R01131, EC 2.7.1.73). Catalysed by inosine kinase: NRG857_02260.
- Hypoxanthine <=> Adenine. Adenine + H2O <=> Hypoxanthine + Ammonia (R01244, EC 3.5.4.2). Catalysed by adenine deaminase: NRG857_18270.
- Hypoxanthine <=> Deoxyinosine. Deoxyinosine + Orthophosphate <=> Hypoxanthine + 2-Deoxy-D-ribose 1-phosphate (R02748, EC 2.4.2.1). Catalysed by purine-nucleoside phosphorylase: NRG857_12065; purine-nucleoside phosphorylase: deoD.
- IMP <=> Hypoxanthine. IMP + Diphosphate <=> Hypoxanthine + 5-Phospho-alpha-D-ribose 1-diphosphate (R01132, EC 2.4.2.8). Catalysed by hypoxanthine phosphoribosyltransferase: NRG857_00650.
- IMP <=> GMP. IMP + Ammonia + NADP+ <=> GMP + NADPH + H+ (R01134, EC 1.7.1.7). Catalysed by GMP reductase: NRG857_00525.
- Dimethylallyl diphosphate <=> tRNA containing 6-isopentenyladenosine. Dimethylallyl diphosphate + tRNA adenine <=> Diphosphate + tRNA containing 6-isopentenyladenosine (R01122, EC 2.5.1.75). Catalysed by tRNA dimethylallyltransferase: miaA (NRG857_21200).
- 3-Methyl-2-oxobutanoic acid <=> L-Valine. L-Valine + Pyruvate <=> 3-Methyl-2-oxobutanoic acid + L-Alanine (R01215, EC 2.6.1.66). Catalysed by valine--pyruvate aminotransferase: avtA (NRG857_17785); alanine-synthesizing transaminase: NRG857_11595.
- 2-Oxobutanoate <=> Propanoyl-CoA. 2-Oxobutanoate + CoA <=> Propanoyl-CoA + Formate (R06987, EC 2.3.1.54). Catalysed by formate C-acetyltransferase: NRG857_04110, NRG857_15485.
- alpha-D-Glucose <=> D-Fructose (R00878, EC 5.3.1.5). Catalysed by xylose isomerase: NRG857_17750.
- D-Fructose <=> D-Fructose 6-phosphate. ATP + D-Fructose <=> ADP + D-Fructose 6-phosphate (R00760, EC 2.7.1.4). Catalysed by fructokinase: NRG857_01850, NRG857_18180.
- D-Fructose 1-phosphate <=> Glycerone phosphate. D-Fructose 1-phosphate <=> Glycerone phosphate + D-Glyceraldehyde (R02568, EC 4.1.2.13). Catalysed by fructose-bisphosphate aldolase, class II: NRG857_14340, NRG857_18185, NRG857_18190; fructose-bisphosphate aldolase, class I: NRG857_10645.
- D-Fructose 1-phosphate <=> D-Fructose 1,6-bisphosphate. ATP + D-Fructose 1-phosphate <=> ADP + D-Fructose 1,6-bisphosphate (R13203, EC 2.7.1.56). Catalysed by 1-phosphofructokinase: fruK (NRG857_11005).
- D-Mannose <=> D-Mannose 6-phosphate. Protein N(pi)-phospho-L-histidine + D-Mannose <=> Protein histidine + D-Mannose 6-phosphate (R02630, EC 2.7.1.191). Catalysed by mannose PTS system EIIAB component: NRG857_09085; mannose PTS system EIIC component: NRG857_09090; mannose PTS system EIID component: NRG857_09095.
- D-Fructose <=> D-Fructose 1-phosphate. Protein N(pi)-phospho-L-histidine + D-Fructose <=> Protein histidine + D-Fructose 1-phosphate (R03232, EC 2.7.1.202). Catalysed by fructose PTS system EIIA component: NRG857_18205; fructose PTS system EIIB component: NRG857_18200; fructose PTS system EIIBC or EIIC component: NRG857_11000, NRG857_18195.
- alpha-D-Glucose <=> beta-D-Glucose (R01602, EC 5.1.3.3). Catalysed by aldose 1-epimerase: galM, NRG857_19375.
- beta-D-Glucose <=> beta-D-Glucose 6-phosphate. ATP + beta-D-Glucose <=> ADP + beta-D-Glucose 6-phosphate (R01600, EC 2.7.1.2). Catalysed by glucokinase: glk.
